Transport in an organism or community that the file does not name (part 49 of 102)
Subsystem of modelKMX_Amylase (edkerk/pcSecYeastSpecies), a genome-scale metabolic model of an organism or community that the file does not name. It holds 21476 reactions and 269 genes.
The model file names no subsystems; reactions are grouped by the subsystem or pathway that their identifiers have in BiGG, VMH, KEGG or MetaCyc, so a group may be only a fragment of its pathway.

- KLMA_20544_folding [cell envelope] => r 1458 21 rvs complex [cytoplasm]. r_1458_21_rvs_complex_formation, no gene assigned.
- KLMA_20544_folding [cell envelope] => r 1459 21 fwd complex [cytoplasm]. r_1459_21_fwd_complex_formation, no gene assigned.
- KLMA_20544_folding [cell envelope] => r 1459 21 rvs complex [cytoplasm]. r_1459_21_rvs_complex_formation, no gene assigned.
- KLMA_20544_folding [cell envelope] => r 1460 26 fwd complex [cytoplasm]. r_1460_26_fwd_complex_formation, no gene assigned.
- KLMA_20544_folding [cell envelope] => r 1460 26 rvs complex [cytoplasm]. r_1460_26_rvs_complex_formation, no gene assigned.
- KLMA_20544_folding [cell envelope] => r 1464 27 fwd complex [cytoplasm]. r_1464_27_fwd_complex_formation, no gene assigned.
- KLMA_20544_folding [cell envelope] => r 1464 27 rvs complex [cytoplasm]. r_1464_27_rvs_complex_formation, no gene assigned.
- KLMA_20544_folding [cell envelope] => r 1465 20 fwd complex [cytoplasm]. r_1465_20_fwd_complex_formation, no gene assigned.
- KLMA_20544_folding [cell envelope] => r 1465 20 rvs complex [cytoplasm]. r_1465_20_rvs_complex_formation, no gene assigned.
- KLMA_20544_folding [cell envelope] => r 1467 19 fwd complex [cytoplasm]. r_1467_19_fwd_complex_formation, no gene assigned.
- KLMA_20544_folding [cell envelope] => r 1467 19 rvs complex [cytoplasm]. r_1467_19_rvs_complex_formation, no gene assigned.
- KLMA_20544_folding [cell envelope] => r 1468 20 fwd complex [cytoplasm]. r_1468_20_fwd_complex_formation, no gene assigned.
- KLMA_20544_folding [cell envelope] => r 1468 20 rvs complex [cytoplasm]. r_1468_20_rvs_complex_formation, no gene assigned.
- KLMA_20544_folding [cell envelope] => r 1469 20 fwd complex [cytoplasm]. r_1469_20_fwd_complex_formation, no gene assigned.
- KLMA_20544_folding [cell envelope] => r 1469 20 rvs complex [cytoplasm]. r_1469_20_rvs_complex_formation, no gene assigned.
- KLMA_20544_folding [cell envelope] => r 1471 21 fwd complex [cytoplasm]. r_1471_21_fwd_complex_formation, no gene assigned.
- KLMA_20544_folding [cell envelope] => r 1471 21 rvs complex [cytoplasm]. r_1471_21_rvs_complex_formation, no gene assigned.
- KLMA_20544_folding [cell envelope] => r 1472 21 fwd complex [cytoplasm]. r_1472_21_fwd_complex_formation, no gene assigned.
- KLMA_20544_folding [cell envelope] => r 1472 21 rvs complex [cytoplasm]. r_1472_21_rvs_complex_formation, no gene assigned.
- KLMA_20544_folding [cell envelope] => r 1473 21 fwd complex [cytoplasm]. r_1473_21_fwd_complex_formation, no gene assigned.
- KLMA_20544_folding [cell envelope] => r 1473 21 rvs complex [cytoplasm]. r_1473_21_rvs_complex_formation, no gene assigned.
- KLMA_20544_folding [cell envelope] => r 1474 21 fwd complex [cytoplasm]. r_1474_21_fwd_complex_formation, no gene assigned.
- KLMA_20544_folding [cell envelope] => r 1474 21 rvs complex [cytoplasm]. r_1474_21_rvs_complex_formation, no gene assigned.
- KLMA_20544_folding [cell envelope] => r 1475 20 fwd complex [cytoplasm]. r_1475_20_fwd_complex_formation, no gene assigned.
- KLMA_20544_folding [cell envelope] => r 1475 20 rvs complex [cytoplasm]. r_1475_20_rvs_complex_formation, no gene assigned.
- KLMA_20544_folding [cell envelope] => r 1478 24 fwd complex [cytoplasm]. r_1478_24_fwd_complex_formation, no gene assigned.
- KLMA_20544_folding [cell envelope] => r 1478 24 rvs complex [cytoplasm]. r_1478_24_rvs_complex_formation, no gene assigned.
- KLMA_20544_folding [cell envelope] => r 1479 18 fwd complex [cytoplasm]. r_1479_18_fwd_complex_formation, no gene assigned.
- KLMA_20544_folding [cell envelope] => r 1479 18 rvs complex [cytoplasm]. r_1479_18_rvs_complex_formation, no gene assigned.
- KLMA_20544_folding [cell envelope] => r 1487 3 fwd complex [cytoplasm]. r_1487_3_fwd_complex_formation, no gene assigned.
- KLMA_20544_folding [cell envelope] => r 1487 3 rvs complex [cytoplasm]. r_1487_3_rvs_complex_formation, no gene assigned.
- H2O [cytoplasm] + KLMA 20551 translocate 3 [cytoplasm] => KLMA_20551 [endoplasmic reticulum] + KLMA_20551_sp [endoplasmic reticulum]. KLMA_20551 Signal peptidase, no gene assigned.
- Glucose(3)Mannose(9)GlucoseNAc(2)-PP-dolichol [endoplasmic reticulum] + KLMA_20551 [endoplasmic reticulum] => dolichyl phosphate[endoplasmic reticulum] + KLMA_20551_G3M9 [endoplasmic reticulum]. KLMA_20551_ERNG_NG_OSTC_complex ER N-glycosylation, no gene assigned.
- KLMA_20551_sp [endoplasmic reticulum] => KLMA 20551 sp [cytoplasm]. KLMA_20551_export sp to cytosol, no gene assigned.
- 8 Ubiquitin for Transfer [cytoplasm] + KLMA_20551_M9_misf_G5 [endoplasmic reticulum] => 8 Ubiquitin [cytoplasm] + KLMA 20551 M9 misf G6 [cytoplasm]. KLMA 20551 M9 ERADM sec Sbh1p Sss1p Ssh1p Cdc48p Ubx2p Ufd1p Npl4p complex, no gene assigned.
- KLMA 20551 M9 misf G6 [cytoplasm] => 2 N-acetyl-alpha-D-glucosamine 1-phosphate [cytoplasm] + 7 D-mannose [endoplasmic reticulum] + KLMA 20551 misfolding [cytoplasm]. KLMA 20551 M9 ERAD sec Dsk2p Rad23p Png1p Uba1p complex, no gene assigned.
- 2 H2O [cytoplasm] + 2 GTP [cytoplasm] + KLMA 20551 M8 GNG G4 mature[Golgi] [Golgi] => 2 H+ [cytoplasm] + 2 phosphate [cytoplasm] + 2 GDP [cytoplasm] + KLMA 20551 M8 GNG G4 mature COPI G1 [cytoplasm]. KLMA 20551 M8 GNG G4 mature GLER COPI formation Arf1p Gea1p Gea2p Rer1p Erd2p Cop1p Sec26p Sec27p Sec21p Ret2p Sec28p Ret3p, no gene assigned.
- KLMA 20551 M8 GNG G4 mature COPI G1 [cytoplasm] => KLMA_20551_mature [endoplasmic reticulum]. KLMA 20551 M8 GNG G4 mature GLER COPI uncoating and fission Rer1p Ret2p Cop1p Sec27p Sec21p Bet1p, no gene assigned.
- KLMA 20559 peptide [cytoplasm] => KLMA 20559 peptide [mitochondrion]. Importing KLMA_20559 into m, no gene assigned.
- KLMA 20559 subunit [mitochondrion] => KLMA 20559 subunit [cytoplasm]. export KLMA_20559 subunit from m, no gene assigned.
- KLMA 20568 peptide [cytoplasm] => KLMA 20568 peptide [mitochondrion]. Importing KLMA_20568 into m, no gene assigned.
- KLMA 20568 subunit [mitochondrion] => KLMA 20568 subunit [cytoplasm]. export KLMA_20568 subunit from m, no gene assigned.
- KLMA 20575 peptide [cytoplasm] => KLMA 20575 peptide [mitochondrion]. Importing KLMA_20575 into m, no gene assigned.
- KLMA 20575 subunit [mitochondrion] => KLMA 20575 subunit [cytoplasm]. export KLMA_20575 subunit from m, no gene assigned.
- 15 ATP [cytoplasm] + 15 H2O [cytoplasm] + KLMA 20580 translocate 3 [cytoplasm] => 15 H+ [cytoplasm] + 15 ADP [cytoplasm] + 15 phosphate [cytoplasm] + KLMA_20580 [endoplasmic reticulum]. KLMA_20580_Post_translation_PSTA_sec_BIP_NEFS_complex, no gene assigned.
- 8 Ubiquitin for Transfer [cytoplasm] + KLMA_20580_misf_G5 [endoplasmic reticulum] => 8 Ubiquitin [cytoplasm] + KLMA 20580 misf G6 [cytoplasm]. KLMA_20580_Survaliancecplx formation of misfoled protein_Yos9p_Hrd1p_Hrd3p, no gene assigned.
- H2O [cytoplasm] + GTP [cytoplasm] + KLMA 20580 mature[Golgi] [Golgi] => H+ [cytoplasm] + phosphate [cytoplasm] + GDP [cytoplasm] + KLMA_20580_folding [cell envelope]. KLMA 20580 mature LDSV Arf1p Sec3p Sec5p Sec6p Sec8p Sec10p Sec15p Exo70p Exo84p Sec4p Chc1p Clc1p, no gene assigned.
- KLMA_20580_folding [cell envelope] => r 1321 12 fwd complex [cytoplasm]. r_1321_12_fwd_complex_formation, no gene assigned.
- KLMA_20580_folding [cell envelope] => r 1321 12 rvs complex [cytoplasm]. r_1321_12_rvs_complex_formation, no gene assigned.
- KLMA_20580_folding [cell envelope] => r 1323 12 fwd complex [cytoplasm]. r_1323_12_fwd_complex_formation, no gene assigned.
- KLMA_20580_folding [cell envelope] => r 1323 12 rvs complex [cytoplasm]. r_1323_12_rvs_complex_formation, no gene assigned.
- KLMA_20580_folding [cell envelope] => r 1324 12 fwd complex [cytoplasm]. r_1324_12_fwd_complex_formation, no gene assigned.
- KLMA_20580_folding [cell envelope] => r 1324 12 rvs complex [cytoplasm]. r_1324_12_rvs_complex_formation, no gene assigned.
- KLMA_20580_folding [cell envelope] => r 1326 10 fwd complex [cytoplasm]. r_1326_10_fwd_complex_formation, no gene assigned.
- KLMA_20580_folding [cell envelope] => r 1326 10 rvs complex [cytoplasm]. r_1326_10_rvs_complex_formation, no gene assigned.
- KLMA_20580_folding [cell envelope] => r 1331 12 fwd complex [cytoplasm]. r_1331_12_fwd_complex_formation, no gene assigned.
- KLMA_20580_folding [cell envelope] => r 1331 12 rvs complex [cytoplasm]. r_1331_12_rvs_complex_formation, no gene assigned.
- KLMA_20580_folding [cell envelope] => r 1334 12 fwd complex [cytoplasm]. r_1334_12_fwd_complex_formation, no gene assigned.
- KLMA_20580_folding [cell envelope] => r 1334 12 rvs complex [cytoplasm]. r_1334_12_rvs_complex_formation, no gene assigned.
- KLMA_20580_folding [cell envelope] => r 1335 12 fwd complex [cytoplasm]. r_1335_12_fwd_complex_formation, no gene assigned.
- KLMA_20580_folding [cell envelope] => r 1335 12 rvs complex [cytoplasm]. r_1335_12_rvs_complex_formation, no gene assigned.
- KLMA_20580_folding [cell envelope] => r 1336 12 fwd complex [cytoplasm]. r_1336_12_fwd_complex_formation, no gene assigned.
- KLMA_20580_folding [cell envelope] => r 1336 12 rvs complex [cytoplasm]. r_1336_12_rvs_complex_formation, no gene assigned.
- KLMA_20580_folding [cell envelope] => r 1337 12 fwd complex [cytoplasm]. r_1337_12_fwd_complex_formation, no gene assigned.
- KLMA_20580_folding [cell envelope] => r 1337 12 rvs complex [cytoplasm]. r_1337_12_rvs_complex_formation, no gene assigned.
- KLMA_20580_folding [cell envelope] => r 1338 12 fwd complex [cytoplasm]. r_1338_12_fwd_complex_formation, no gene assigned.
- KLMA_20580_folding [cell envelope] => r 1338 12 rvs complex [cytoplasm]. r_1338_12_rvs_complex_formation, no gene assigned.
- KLMA_20580_folding [cell envelope] => r 1339 12 fwd complex [cytoplasm]. r_1339_12_fwd_complex_formation, no gene assigned.
- KLMA_20580_folding [cell envelope] => r 1339 12 rvs complex [cytoplasm]. r_1339_12_rvs_complex_formation, no gene assigned.
- KLMA_20580_folding [cell envelope] => r 1343 12 fwd complex [cytoplasm]. r_1343_12_fwd_complex_formation, no gene assigned.
- KLMA_20580_folding [cell envelope] => r 1343 12 rvs complex [cytoplasm]. r_1343_12_rvs_complex_formation, no gene assigned.
- KLMA_20580_folding [cell envelope] => r 1344 12 fwd complex [cytoplasm]. r_1344_12_fwd_complex_formation, no gene assigned.
- KLMA_20580_folding [cell envelope] => r 1344 12 rvs complex [cytoplasm]. r_1344_12_rvs_complex_formation, no gene assigned.
- KLMA_20580_folding [cell envelope] => r 1350 12 fwd complex [cytoplasm]. r_1350_12_fwd_complex_formation, no gene assigned.
- KLMA_20580_folding [cell envelope] => r 1350 12 rvs complex [cytoplasm]. r_1350_12_rvs_complex_formation, no gene assigned.
- KLMA_20580_folding [cell envelope] => r 1355 12 fwd complex [cytoplasm]. r_1355_12_fwd_complex_formation, no gene assigned.
- KLMA_20580_folding [cell envelope] => r 1355 12 rvs complex [cytoplasm]. r_1355_12_rvs_complex_formation, no gene assigned.
- KLMA_20580_folding [cell envelope] => r 1380 11 fwd complex [cytoplasm]. r_1380_11_fwd_complex_formation, no gene assigned.
- KLMA_20580_folding [cell envelope] => r 1380 11 rvs complex [cytoplasm]. r_1380_11_rvs_complex_formation, no gene assigned.
- KLMA_20580_folding [cell envelope] => r 1381 11 fwd complex [cytoplasm]. r_1381_11_fwd_complex_formation, no gene assigned.
- KLMA_20580_folding [cell envelope] => r 1381 11 rvs complex [cytoplasm]. r_1381_11_rvs_complex_formation, no gene assigned.
- KLMA_20580_folding [cell envelope] => r 1382 13 fwd complex [cytoplasm]. r_1382_13_fwd_complex_formation, no gene assigned.
- KLMA_20580_folding [cell envelope] => r 1382 13 rvs complex [cytoplasm]. r_1382_13_rvs_complex_formation, no gene assigned.
- KLMA_20580_folding [cell envelope] => r 1390 12 fwd complex [cytoplasm]. r_1390_12_fwd_complex_formation, no gene assigned.
- KLMA_20580_folding [cell envelope] => r 1390 12 rvs complex [cytoplasm]. r_1390_12_rvs_complex_formation, no gene assigned.
- KLMA_20580_folding [cell envelope] => r 1392 11 fwd complex [cytoplasm]. r_1392_11_fwd_complex_formation, no gene assigned.
- KLMA_20580_folding [cell envelope] => r 1392 11 rvs complex [cytoplasm]. r_1392_11_rvs_complex_formation, no gene assigned.
- KLMA_20580_folding [cell envelope] => r 1395 10 fwd complex [cytoplasm]. r_1395_10_fwd_complex_formation, no gene assigned.
- KLMA_20580_folding [cell envelope] => r 1395 10 rvs complex [cytoplasm]. r_1395_10_rvs_complex_formation, no gene assigned.
- KLMA_20580_folding [cell envelope] => r 1398 12 fwd complex [cytoplasm]. r_1398_12_fwd_complex_formation, no gene assigned.
- KLMA_20580_folding [cell envelope] => r 1398 12 rvs complex [cytoplasm]. r_1398_12_rvs_complex_formation, no gene assigned.
- KLMA_20580_folding [cell envelope] => r 1421 fwd complex [cytoplasm]. r_1421_fwd_complex_formation, no gene assigned.
- KLMA_20580_folding [cell envelope] => r 1421 rvs complex [cytoplasm]. r_1421_rvs_complex_formation, no gene assigned.
- KLMA_20580_folding [cell envelope] => r 1426 11 fwd complex [cytoplasm]. r_1426_11_fwd_complex_formation, no gene assigned.
- KLMA_20580_folding [cell envelope] => r 1426 11 rvs complex [cytoplasm]. r_1426_11_rvs_complex_formation, no gene assigned.
- KLMA_20580_folding [cell envelope] => r 1434 11 fwd complex [cytoplasm]. r_1434_11_fwd_complex_formation, no gene assigned.
- KLMA_20580_folding [cell envelope] => r 1434 11 rvs complex [cytoplasm]. r_1434_11_rvs_complex_formation, no gene assigned.
- 8 ATP [cytoplasm] + 8 H2O [cytoplasm] + KLMA 20586 translocate 3 [cytoplasm] => 8 H+ [cytoplasm] + 8 ADP [cytoplasm] + 8 phosphate [cytoplasm] + KLMA_20586 [endoplasmic reticulum]. KLMA_20586_Post_translation_PSTA_sec_BIP_NEFS_complex, no gene assigned.
- 8 Ubiquitin for Transfer [cytoplasm] + KLMA_20586_misf_G5 [endoplasmic reticulum] => 8 Ubiquitin [cytoplasm] + KLMA 20586 misf G6 [cytoplasm]. KLMA_20586_Survaliancecplx formation of misfoled protein_Yos9p_Hrd1p_Hrd3p, no gene assigned.
- H2O [cytoplasm] + GTP [cytoplasm] + KLMA 20586 mature[Golgi] [Golgi] => H+ [cytoplasm] + phosphate [cytoplasm] + GDP [cytoplasm] + KLMA_20586_folding [cell envelope]. KLMA 20586 mature LDSV Arf1p Sec3p Sec5p Sec6p Sec8p Sec10p Sec15p Exo70p Exo84p Sec4p Chc1p Clc1p, no gene assigned.
- KLMA_20586_folding [cell envelope] => r 1554 4 fwd complex [cytoplasm]. r_1554_4_fwd_complex_formation, no gene assigned.
- KLMA_20586_folding [cell envelope] => r 1554 4 rvs complex [cytoplasm]. r_1554_4_rvs_complex_formation, no gene assigned.
- KLMA_20586_folding [cell envelope] => r 1563 4 fwd complex [cytoplasm]. r_1563_4_fwd_complex_formation, no gene assigned.
- KLMA_20586_folding [cell envelope] => r 1563 4 rvs complex [cytoplasm]. r_1563_4_rvs_complex_formation, no gene assigned.
- 7 ATP [cytoplasm] + 7 H2O [cytoplasm] + KLMA 20587 translocate 3 [cytoplasm] => 7 H+ [cytoplasm] + 7 ADP [cytoplasm] + 7 phosphate [cytoplasm] + KLMA_20587 [endoplasmic reticulum]. KLMA_20587_Post_translation_PSTA_sec_BIP_NEFS_complex, no gene assigned.
- 8 Ubiquitin for Transfer [cytoplasm] + KLMA_20587_misf_G5 [endoplasmic reticulum] => 8 Ubiquitin [cytoplasm] + KLMA 20587 misf G6 [cytoplasm]. KLMA_20587_Survaliancecplx formation of misfoled protein_Yos9p_Hrd1p_Hrd3p, no gene assigned.
- H2O [cytoplasm] + GTP [cytoplasm] + KLMA 20587 mature[Golgi] [Golgi] => H+ [cytoplasm] + phosphate [cytoplasm] + GDP [cytoplasm] + KLMA_20587_folding [cell envelope]. KLMA 20587 mature LDSV Arf1p Sec3p Sec5p Sec6p Sec8p Sec10p Sec15p Exo70p Exo84p Sec4p Chc1p Clc1p, no gene assigned.
- KLMA_20587_folding [cell envelope] => r 1554 5 fwd complex [cytoplasm]. r_1554_5_fwd_complex_formation, no gene assigned.
- KLMA_20587_folding [cell envelope] => r 1554 5 rvs complex [cytoplasm]. r_1554_5_rvs_complex_formation, no gene assigned.
- KLMA_20587_folding [cell envelope] => r 1563 5 fwd complex [cytoplasm]. r_1563_5_fwd_complex_formation, no gene assigned.
- KLMA_20587_folding [cell envelope] => r 1563 5 rvs complex [cytoplasm]. r_1563_5_rvs_complex_formation, no gene assigned.
- 9 ATP [cytoplasm] + 9 H2O [cytoplasm] + KLMA 20592 translocate 3 [cytoplasm] => 9 H+ [cytoplasm] + 9 ADP [cytoplasm] + 9 phosphate [cytoplasm] + KLMA_20592 [endoplasmic reticulum]. KLMA_20592_Post_translation_PSTA_sec_BIP_NEFS_complex, no gene assigned.
- 8 Ubiquitin for Transfer [cytoplasm] + KLMA_20592_misf_G5 [endoplasmic reticulum] => 8 Ubiquitin [cytoplasm] + KLMA 20592 misf G6 [cytoplasm]. KLMA_20592_Survaliancecplx formation of misfoled protein_Yos9p_Hrd1p_Hrd3p, no gene assigned.
- H2O [cytoplasm] + GTP [cytoplasm] + KLMA 20592 mature[Golgi] [Golgi] => H+ [cytoplasm] + phosphate [cytoplasm] + GDP [cytoplasm] + KLMA_20592_folding [cell envelope]. KLMA 20592 mature LDSV Arf1p Sec3p Sec5p Sec6p Sec8p Sec10p Sec15p Exo70p Exo84p Sec4p Chc1p Clc1p, no gene assigned.
- KLMA_20592_folding [cell envelope] => r 1407 8 fwd complex [cytoplasm]. r_1407_8_fwd_complex_formation, no gene assigned.
- KLMA_20592_folding [cell envelope] => r 1407 8 rvs complex [cytoplasm]. r_1407_8_rvs_complex_formation, no gene assigned.
- KLMA_20592_folding [cell envelope] => r 1409 8 fwd complex [cytoplasm]. r_1409_8_fwd_complex_formation, no gene assigned.
- KLMA_20592_folding [cell envelope] => r 1409 8 rvs complex [cytoplasm]. r_1409_8_rvs_complex_formation, no gene assigned.
- KLMA_20592_folding [cell envelope] => r 1416 6 fwd complex [cytoplasm]. r_1416_6_fwd_complex_formation, no gene assigned.
- KLMA_20592_folding [cell envelope] => r 1416 6 rvs complex [cytoplasm]. r_1416_6_rvs_complex_formation, no gene assigned.
- KLMA_20592_folding [cell envelope] => r 1418 10 fwd complex [cytoplasm]. r_1418_10_fwd_complex_formation, no gene assigned.
- KLMA_20592_folding [cell envelope] => r 1418 10 rvs complex [cytoplasm]. r_1418_10_rvs_complex_formation, no gene assigned.
- KLMA_20592_folding [cell envelope] => r 1419 8 fwd complex [cytoplasm]. r_1419_8_fwd_complex_formation, no gene assigned.
- KLMA_20592_folding [cell envelope] => r 1419 8 rvs complex [cytoplasm]. r_1419_8_rvs_complex_formation, no gene assigned.
- KLMA_20592_folding [cell envelope] => r 1423 8 fwd complex [cytoplasm]. r_1423_8_fwd_complex_formation, no gene assigned.
- KLMA_20592_folding [cell envelope] => r 1423 8 rvs complex [cytoplasm]. r_1423_8_rvs_complex_formation, no gene assigned.
- KLMA_20592_folding [cell envelope] => r 1424 10 fwd complex [cytoplasm]. r_1424_10_fwd_complex_formation, no gene assigned.
- KLMA_20592_folding [cell envelope] => r 1424 10 rvs complex [cytoplasm]. r_1424_10_rvs_complex_formation, no gene assigned.
- KLMA_20592_folding [cell envelope] => r 1425 16 fwd complex [cytoplasm]. r_1425_16_fwd_complex_formation, no gene assigned.
- KLMA_20592_folding [cell envelope] => r 1425 16 rvs complex [cytoplasm]. r_1425_16_rvs_complex_formation, no gene assigned.
- KLMA_20592_folding [cell envelope] => r 1428 3 fwd complex [cytoplasm]. r_1428_3_fwd_complex_formation, no gene assigned.
- KLMA_20592_folding [cell envelope] => r 1428 3 rvs complex [cytoplasm]. r_1428_3_rvs_complex_formation, no gene assigned.
- KLMA_20592_folding [cell envelope] => r 1430 8 fwd complex [cytoplasm]. r_1430_8_fwd_complex_formation, no gene assigned.
- KLMA_20592_folding [cell envelope] => r 1430 8 rvs complex [cytoplasm]. r_1430_8_rvs_complex_formation, no gene assigned.
- KLMA_20592_folding [cell envelope] => r 1431 8 fwd complex [cytoplasm]. r_1431_8_fwd_complex_formation, no gene assigned.
- KLMA_20592_folding [cell envelope] => r 1431 8 rvs complex [cytoplasm]. r_1431_8_rvs_complex_formation, no gene assigned.
- KLMA_20592_folding [cell envelope] => r 1432 6 fwd complex [cytoplasm]. r_1432_6_fwd_complex_formation, no gene assigned.
- KLMA_20592_folding [cell envelope] => r 1432 6 rvs complex [cytoplasm]. r_1432_6_rvs_complex_formation, no gene assigned.
- KLMA_20592_folding [cell envelope] => r 1433 7 fwd complex [cytoplasm]. r_1433_7_fwd_complex_formation, no gene assigned.
- KLMA_20592_folding [cell envelope] => r 1433 7 rvs complex [cytoplasm]. r_1433_7_rvs_complex_formation, no gene assigned.
- KLMA_20592_folding [cell envelope] => r 1437 7 fwd complex [cytoplasm]. r_1437_7_fwd_complex_formation, no gene assigned.
- KLMA_20592_folding [cell envelope] => r 1437 7 rvs complex [cytoplasm]. r_1437_7_rvs_complex_formation, no gene assigned.
- KLMA_20592_folding [cell envelope] => r 1438 3 fwd complex [cytoplasm]. r_1438_3_fwd_complex_formation, no gene assigned.
- KLMA_20592_folding [cell envelope] => r 1438 3 rvs complex [cytoplasm]. r_1438_3_rvs_complex_formation, no gene assigned.
- KLMA_20592_folding [cell envelope] => r 1439 3 fwd complex [cytoplasm]. r_1439_3_fwd_complex_formation, no gene assigned.
- KLMA_20592_folding [cell envelope] => r 1439 3 rvs complex [cytoplasm]. r_1439_3_rvs_complex_formation, no gene assigned.
- KLMA_20592_folding [cell envelope] => r 1440 3 fwd complex [cytoplasm]. r_1440_3_fwd_complex_formation, no gene assigned.
- KLMA_20592_folding [cell envelope] => r 1440 3 rvs complex [cytoplasm]. r_1440_3_rvs_complex_formation, no gene assigned.
- KLMA_20592_folding [cell envelope] => r 1442 8 fwd complex [cytoplasm]. r_1442_8_fwd_complex_formation, no gene assigned.
- KLMA_20592_folding [cell envelope] => r 1442 8 rvs complex [cytoplasm]. r_1442_8_rvs_complex_formation, no gene assigned.
- KLMA_20592_folding [cell envelope] => r 1452 18 fwd complex [cytoplasm]. r_1452_18_fwd_complex_formation, no gene assigned.
- KLMA_20592_folding [cell envelope] => r 1452 18 rvs complex [cytoplasm]. r_1452_18_rvs_complex_formation, no gene assigned.
- KLMA_20592_folding [cell envelope] => r 1455 14 fwd complex [cytoplasm]. r_1455_14_fwd_complex_formation, no gene assigned.
- KLMA_20592_folding [cell envelope] => r 1455 14 rvs complex [cytoplasm]. r_1455_14_rvs_complex_formation, no gene assigned.
- KLMA_20592_folding [cell envelope] => r 1460 21 fwd complex [cytoplasm]. r_1460_21_fwd_complex_formation, no gene assigned.
- KLMA_20592_folding [cell envelope] => r 1460 21 rvs complex [cytoplasm]. r_1460_21_rvs_complex_formation, no gene assigned.
- KLMA_20592_folding [cell envelope] => r 1464 21 fwd complex [cytoplasm]. r_1464_21_fwd_complex_formation, no gene assigned.
- KLMA_20592_folding [cell envelope] => r 1464 21 rvs complex [cytoplasm]. r_1464_21_rvs_complex_formation, no gene assigned.
- KLMA_20592_folding [cell envelope] => r 1466 8 fwd complex [cytoplasm]. r_1466_8_fwd_complex_formation, no gene assigned.
- KLMA_20592_folding [cell envelope] => r 1466 8 rvs complex [cytoplasm]. r_1466_8_rvs_complex_formation, no gene assigned.
- KLMA_20592_folding [cell envelope] => r 1467 15 fwd complex [cytoplasm]. r_1467_15_fwd_complex_formation, no gene assigned.
- KLMA_20592_folding [cell envelope] => r 1467 15 rvs complex [cytoplasm]. r_1467_15_rvs_complex_formation, no gene assigned.
- KLMA_20592_folding [cell envelope] => r 1495 8 fwd complex [cytoplasm]. r_1495_8_fwd_complex_formation, no gene assigned.
- KLMA_20592_folding [cell envelope] => r 1495 8 rvs complex [cytoplasm]. r_1495_8_rvs_complex_formation, no gene assigned.
- H2O [cytoplasm] + KLMA 20600 translocate 3 [cytoplasm] => KLMA_20600 [endoplasmic reticulum] + KLMA_20600_sp [endoplasmic reticulum]. KLMA_20600 Signal peptidase, no gene assigned.
- 2 Glucose(3)Mannose(9)GlucoseNAc(2)-PP-dolichol [endoplasmic reticulum] + KLMA_20600 [endoplasmic reticulum] => 2 dolichyl phosphate[endoplasmic reticulum] + KLMA_20600_G3M9 [endoplasmic reticulum]. KLMA_20600_ERNG_NG_OSTC_complex ER N-glycosylation, no gene assigned.
- KLMA_20600_sp [endoplasmic reticulum] => KLMA 20600 sp [cytoplasm]. KLMA_20600_export sp to cytosol, no gene assigned.
- 8 Ubiquitin for Transfer [cytoplasm] + KLMA_20600_M9_misf_G5 [endoplasmic reticulum] => 8 Ubiquitin [cytoplasm] + KLMA 20600 M9 misf G6 [cytoplasm]. KLMA 20600 M9 ERADM sec Sbh1p Sss1p Ssh1p Cdc48p Ubx2p Ufd1p Npl4p complex, no gene assigned.
- KLMA 20600 M9 misf G6 [cytoplasm] => 4 N-acetyl-alpha-D-glucosamine 1-phosphate [cytoplasm] + 14 D-mannose [endoplasmic reticulum] + KLMA 20600 misfolding [cytoplasm]. KLMA 20600 M9 ERAD sec Dsk2p Rad23p Png1p Uba1p complex, no gene assigned.
- 2 H2O [cytoplasm] + 2 GTP [cytoplasm] + KLMA 20600 M8 GNG G4 mature[Golgi] [Golgi] => 2 H+ [cytoplasm] + 2 phosphate [cytoplasm] + 2 GDP [cytoplasm] + KLMA 20600 M8 GNG G4 mature COPI G1 [cytoplasm]. KLMA 20600 M8 GNG G4 mature GLER COPI formation Arf1p Gea1p Gea2p Rer1p Erd2p Cop1p Sec26p Sec27p Sec21p Ret2p Sec28p Ret3p, no gene assigned.
- KLMA 20600 M8 GNG G4 mature COPI G1 [cytoplasm] => KLMA_20600_mature [endoplasmic reticulum]. KLMA 20600 M8 GNG G4 mature GLER COPI uncoating and fission Rer1p Ret2p Cop1p Sec27p Sec21p Bet1p, no gene assigned.
- KLMA 20608 peptide [cytoplasm] => KLMA_20608_peptide [mitochondrial membrane]. Importing KLMA_20608 into mm, no gene assigned.
- KLMA_20608_subunit [mitochondrial membrane] => KLMA 20608 subunit [cytoplasm]. export KLMA_20608 subunit from mm, no gene assigned.
- H2O [cytoplasm] + KLMA 20612 translocate 3 [cytoplasm] => KLMA_20612 [endoplasmic reticulum] + KLMA_20612_sp [endoplasmic reticulum]. KLMA_20612 Signal peptidase, no gene assigned.
- dolichyl D-mannosyl phosphate [endoplasmic reticulum] + KLMA_20612 [endoplasmic reticulum] => dolichyl phosphate[endoplasmic reticulum] + KLMA_20612_OG_M1 [endoplasmic reticulum]. KLMA_20612_OG_EROG_Pmt2p_Pmt5p_Pmt1p_Pmt6p_Pmt4p_Pmt3p_complex ER O-glycosylation, no gene assigned.
- 2 Glucose(3)Mannose(9)GlucoseNAc(2)-PP-dolichol [endoplasmic reticulum] + KLMA_20612_OG_M1 [endoplasmic reticulum] => 2 dolichyl phosphate[endoplasmic reticulum] + KLMA_20612_OG_M1_G3M9 [endoplasmic reticulum]. KLMA_20612_OG_M1_ERNG_NG_OSTC_complex ER N-glycosylation, no gene assigned.
- KLMA_20612_sp [endoplasmic reticulum] => KLMA 20612 sp [cytoplasm]. KLMA_20612_export sp to cytosol, no gene assigned.
- 8 Ubiquitin for Transfer [cytoplasm] + KLMA_20612_OG_M1_M9_misf_G5 [endoplasmic reticulum] => 8 Ubiquitin [cytoplasm] + KLMA 20612 OG M1 M9 misf G6 [cytoplasm]. KLMA_20612_OG_M1_M9_Survaliancecplx formation of misfoled protein_Yos9p_Hrd1p_Hrd3p, no gene assigned.
- KLMA 20612 OG M1 M9 misf G6 [cytoplasm] => 4 N-acetyl-alpha-D-glucosamine 1-phosphate [cytoplasm] + 15 D-mannose [endoplasmic reticulum] + KLMA 20612 misfolding [cytoplasm]. KLMA 20612 OG M1 M9 ERAD sec Dsk2p Rad23p Png1p Uba1p complex, no gene assigned.
- 4 H2O [cytoplasm] + 4 GTP [cytoplasm] + KLMA 20612 OG M1 M8 GNG G4 GOG G2 mature[Golgi] [Golgi] => 4 H+ [cytoplasm] + 4 phosphate [cytoplasm] + 4 GDP [cytoplasm] + KLMA 20612 OG M1 M8 GNG G4 GOG G2 mature CPY G1 [vacuole]. KLMA 20612 OG M1 M8 GNG G4 GOG G2 mature CPYI Gga1p Gga2p Arf1p Apl4p Apl2p Apm1p Aps1p Chc1p Clc1p Pep12p Vps45p Vps5p Swa2p, no gene assigned.
- ATP [cytoplasm] + H2O [cytoplasm] + KLMA 20612 OG M1 M8 GNG G4 GOG G2 mature CPY G1 [vacuole] => H+ [cytoplasm] + ADP [cytoplasm] + phosphate [cytoplasm] + KLMA 20612 folding [vacuole]. KLMA 20612 OG M1 M8 GNG G4 GOG G2 mature CPYII Vps4p Vps27p Apl6p Aps3p Apm3p Apl5p Vam3p, no gene assigned.
- KLMA 20612 folding [vacuole] => r 0120 2 fwd complex [cytoplasm]. r_0120_2_fwd_complex_formation, no gene assigned.
- KLMA 20612 folding [vacuole] => r 0120 2 rvs complex [cytoplasm]. r_0120_2_rvs_complex_formation, no gene assigned.
- H2O [cytoplasm] + KLMA 20626 translocate 3 [cytoplasm] => KLMA_20626 [endoplasmic reticulum] + KLMA_20626_sp [endoplasmic reticulum]. KLMA_20626 Signal peptidase, no gene assigned.
- dolichyl D-mannosyl phosphate [endoplasmic reticulum] + KLMA_20626 [endoplasmic reticulum] => dolichyl phosphate[endoplasmic reticulum] + KLMA_20626_OG_M1 [endoplasmic reticulum]. KLMA_20626_OG_EROG_Pmt2p_Pmt5p_Pmt1p_Pmt6p_Pmt4p_Pmt3p_complex ER O-glycosylation, no gene assigned.
- KLMA_20626_sp [endoplasmic reticulum] => KLMA 20626 sp [cytoplasm]. KLMA_20626_export sp to cytosol, no gene assigned.
- 8 Ubiquitin for Transfer [cytoplasm] + KLMA_20626_OG_M1_misf_G5 [endoplasmic reticulum] => 8 Ubiquitin [cytoplasm] + KLMA 20626 OG M1 misf G6 [cytoplasm]. KLMA_20626_OG_M1_Survaliancecplx formation of misfoled protein_Yos9p_Hrd1p_Hrd3p, no gene assigned.
- KLMA 20626 OG M1 misf G6 [cytoplasm] => D-mannose [endoplasmic reticulum] + KLMA 20626 misfolding [cytoplasm]. KLMA 20626 OG M1 ERAD sec Dsk2p Rad23p Png1p Uba1p complex, no gene assigned.
- KLMA 20626 OG M1 GOG G2 mature[Golgi] [Golgi] => KLMA 20626 folding [mitochondrion]. KLMA 20626 OG M1 GOG G2 mature transportFromGolgiToOthercompartment, no gene assigned.
- KLMA 20626 folding [mitochondrion] => r 1223 6 complex [cytoplasm]. r_1223_6_complex_formation, no gene assigned.
- KLMA 20626 folding [mitochondrion] => r 1225 6 complex [cytoplasm]. r_1225_6_complex_formation, no gene assigned.
- KLMA 20626 folding [mitochondrion] => r 1227 6 complex [cytoplasm]. r_1227_6_complex_formation, no gene assigned.
- KLMA 20626 folding [mitochondrion] => r 1229 6 complex [cytoplasm]. r_1229_6_complex_formation, no gene assigned.
- KLMA 20626 folding [mitochondrion] => r 1231 6 complex [cytoplasm]. r_1231_6_complex_formation, no gene assigned.
- KLMA 20626 folding [mitochondrion] => r 1280 6 complex [cytoplasm]. r_1280_6_complex_formation, no gene assigned.
- KLMA 20626 folding [mitochondrion] => r 1287 6 complex [cytoplasm]. r_1287_6_complex_formation, no gene assigned.
- KLMA 20626 folding [mitochondrion] => r 1290 6 complex [cytoplasm]. r_1290_6_complex_formation, no gene assigned.
- KLMA 20626 folding [mitochondrion] => r 1300 5 complex [cytoplasm]. r_1300_5_complex_formation, no gene assigned.
- KLMA 20626 folding [mitochondrion] => r 1302 6 complex [cytoplasm]. r_1302_6_complex_formation, no gene assigned.
- 14 ATP [cytoplasm] + 14 H2O [cytoplasm] + KLMA 20638 translocate 3 [cytoplasm] => 14 H+ [cytoplasm] + 14 ADP [cytoplasm] + 14 phosphate [cytoplasm] + KLMA_20638 [endoplasmic reticulum]. KLMA_20638_Post_translation_PSTA_sec_BIP_NEFS_complex, no gene assigned.
- 8 Ubiquitin for Transfer [cytoplasm] + KLMA_20638_misf_G5 [endoplasmic reticulum] => 8 Ubiquitin [cytoplasm] + KLMA 20638 misf G6 [cytoplasm]. KLMA_20638_Survaliancecplx formation of misfoled protein_Yos9p_Hrd1p_Hrd3p, no gene assigned.
- H2O [cytoplasm] + GTP [cytoplasm] + KLMA 20638 mature[Golgi] [Golgi] => H+ [cytoplasm] + phosphate [cytoplasm] + GDP [cytoplasm] + KLMA_20638_folding [cell envelope]. KLMA 20638 mature LDSV Arf1p Sec3p Sec5p Sec6p Sec8p Sec10p Sec15p Exo70p Exo84p Sec4p Chc1p Clc1p, no gene assigned.
- KLMA_20638_folding [cell envelope] => r 1321 18 fwd complex [cytoplasm]. r_1321_18_fwd_complex_formation, no gene assigned.
- KLMA_20638_folding [cell envelope] => r 1321 18 rvs complex [cytoplasm]. r_1321_18_rvs_complex_formation, no gene assigned.
- KLMA_20638_folding [cell envelope] => r 1323 18 fwd complex [cytoplasm]. r_1323_18_fwd_complex_formation, no gene assigned.
- KLMA_20638_folding [cell envelope] => r 1323 18 rvs complex [cytoplasm]. r_1323_18_rvs_complex_formation, no gene assigned.
- KLMA_20638_folding [cell envelope] => r 1324 18 fwd complex [cytoplasm]. r_1324_18_fwd_complex_formation, no gene assigned.
- KLMA_20638_folding [cell envelope] => r 1324 18 rvs complex [cytoplasm]. r_1324_18_rvs_complex_formation, no gene assigned.
- KLMA_20638_folding [cell envelope] => r 1326 11 fwd complex [cytoplasm]. r_1326_11_fwd_complex_formation, no gene assigned.
- KLMA_20638_folding [cell envelope] => r 1326 11 rvs complex [cytoplasm]. r_1326_11_rvs_complex_formation, no gene assigned.
- KLMA_20638_folding [cell envelope] => r 1331 18 fwd complex [cytoplasm]. r_1331_18_fwd_complex_formation, no gene assigned.
- KLMA_20638_folding [cell envelope] => r 1331 18 rvs complex [cytoplasm]. r_1331_18_rvs_complex_formation, no gene assigned.
- KLMA_20638_folding [cell envelope] => r 1334 18 fwd complex [cytoplasm]. r_1334_18_fwd_complex_formation, no gene assigned.
- KLMA_20638_folding [cell envelope] => r 1334 18 rvs complex [cytoplasm]. r_1334_18_rvs_complex_formation, no gene assigned.
- KLMA_20638_folding [cell envelope] => r 1335 18 fwd complex [cytoplasm]. r_1335_18_fwd_complex_formation, no gene assigned.
- KLMA_20638_folding [cell envelope] => r 1335 18 rvs complex [cytoplasm]. r_1335_18_rvs_complex_formation, no gene assigned.
- KLMA_20638_folding [cell envelope] => r 1336 18 fwd complex [cytoplasm]. r_1336_18_fwd_complex_formation, no gene assigned.
- KLMA_20638_folding [cell envelope] => r 1336 18 rvs complex [cytoplasm]. r_1336_18_rvs_complex_formation, no gene assigned.
- KLMA_20638_folding [cell envelope] => r 1337 18 fwd complex [cytoplasm]. r_1337_18_fwd_complex_formation, no gene assigned.
- KLMA_20638_folding [cell envelope] => r 1337 18 rvs complex [cytoplasm]. r_1337_18_rvs_complex_formation, no gene assigned.
- KLMA_20638_folding [cell envelope] => r 1338 18 fwd complex [cytoplasm]. r_1338_18_fwd_complex_formation, no gene assigned.
- KLMA_20638_folding [cell envelope] => r 1338 18 rvs complex [cytoplasm]. r_1338_18_rvs_complex_formation, no gene assigned.
- KLMA_20638_folding [cell envelope] => r 1339 18 fwd complex [cytoplasm]. r_1339_18_fwd_complex_formation, no gene assigned.
- KLMA_20638_folding [cell envelope] => r 1339 18 rvs complex [cytoplasm]. r_1339_18_rvs_complex_formation, no gene assigned.
- KLMA_20638_folding [cell envelope] => r 1343 18 fwd complex [cytoplasm]. r_1343_18_fwd_complex_formation, no gene assigned.
- KLMA_20638_folding [cell envelope] => r 1343 18 rvs complex [cytoplasm]. r_1343_18_rvs_complex_formation, no gene assigned.
- KLMA_20638_folding [cell envelope] => r 1344 18 fwd complex [cytoplasm]. r_1344_18_fwd_complex_formation, no gene assigned.
- KLMA_20638_folding [cell envelope] => r 1344 18 rvs complex [cytoplasm]. r_1344_18_rvs_complex_formation, no gene assigned.
- KLMA_20638_folding [cell envelope] => r 1350 18 fwd complex [cytoplasm]. r_1350_18_fwd_complex_formation, no gene assigned.
- KLMA_20638_folding [cell envelope] => r 1350 18 rvs complex [cytoplasm]. r_1350_18_rvs_complex_formation, no gene assigned.
- KLMA_20638_folding [cell envelope] => r 1355 18 fwd complex [cytoplasm]. r_1355_18_fwd_complex_formation, no gene assigned.
- KLMA_20638_folding [cell envelope] => r 1355 18 rvs complex [cytoplasm]. r_1355_18_rvs_complex_formation, no gene assigned.
- KLMA_20638_folding [cell envelope] => r 1380 16 fwd complex [cytoplasm]. r_1380_16_fwd_complex_formation, no gene assigned.
- KLMA_20638_folding [cell envelope] => r 1380 16 rvs complex [cytoplasm]. r_1380_16_rvs_complex_formation, no gene assigned.
- KLMA_20638_folding [cell envelope] => r 1381 16 fwd complex [cytoplasm]. r_1381_16_fwd_complex_formation, no gene assigned.
- KLMA_20638_folding [cell envelope] => r 1381 16 rvs complex [cytoplasm]. r_1381_16_rvs_complex_formation, no gene assigned.
- KLMA_20638_folding [cell envelope] => r 1382 19 fwd complex [cytoplasm]. r_1382_19_fwd_complex_formation, no gene assigned.
- KLMA_20638_folding [cell envelope] => r 1382 19 rvs complex [cytoplasm]. r_1382_19_rvs_complex_formation, no gene assigned.
- KLMA_20638_folding [cell envelope] => r 1390 18 fwd complex [cytoplasm]. r_1390_18_fwd_complex_formation, no gene assigned.
- KLMA_20638_folding [cell envelope] => r 1390 18 rvs complex [cytoplasm]. r_1390_18_rvs_complex_formation, no gene assigned.
- KLMA_20638_folding [cell envelope] => r 1392 12 fwd complex [cytoplasm]. r_1392_12_fwd_complex_formation, no gene assigned.
- KLMA_20638_folding [cell envelope] => r 1392 12 rvs complex [cytoplasm]. r_1392_12_rvs_complex_formation, no gene assigned.
- KLMA_20638_folding [cell envelope] => r 1395 11 fwd complex [cytoplasm]. r_1395_11_fwd_complex_formation, no gene assigned.
- KLMA_20638_folding [cell envelope] => r 1395 11 rvs complex [cytoplasm]. r_1395_11_rvs_complex_formation, no gene assigned.
- KLMA_20638_folding [cell envelope] => r 1398 18 fwd complex [cytoplasm]. r_1398_18_fwd_complex_formation, no gene assigned.
- KLMA_20638_folding [cell envelope] => r 1398 18 rvs complex [cytoplasm]. r_1398_18_rvs_complex_formation, no gene assigned.
- KLMA_20638_folding [cell envelope] => r 1562 18 fwd complex [cytoplasm]. r_1562_18_fwd_complex_formation, no gene assigned.
- KLMA_20638_folding [cell envelope] => r 1562 18 rvs complex [cytoplasm]. r_1562_18_rvs_complex_formation, no gene assigned.
- KLMA_20638_folding [cell envelope] => r 1568 18 fwd complex [cytoplasm]. r_1568_18_fwd_complex_formation, no gene assigned.
- KLMA_20638_folding [cell envelope] => r 1568 18 rvs complex [cytoplasm]. r_1568_18_rvs_complex_formation, no gene assigned.
- KLMA_20638_folding [cell envelope] => r 1569 18 fwd complex [cytoplasm]. r_1569_18_fwd_complex_formation, no gene assigned.
- KLMA_20638_folding [cell envelope] => r 1569 18 rvs complex [cytoplasm]. r_1569_18_rvs_complex_formation, no gene assigned.
- H2O [cytoplasm] + KLMA 20644 translocate 3 [cytoplasm] => KLMA_20644 [endoplasmic reticulum] + KLMA_20644_sp [endoplasmic reticulum]. KLMA_20644 Signal peptidase, no gene assigned.
- 8 Glucose(3)Mannose(9)GlucoseNAc(2)-PP-dolichol [endoplasmic reticulum] + KLMA_20644 [endoplasmic reticulum] => 8 dolichyl phosphate[endoplasmic reticulum] + KLMA_20644_G3M9 [endoplasmic reticulum]. KLMA_20644_ERNG_NG_OSTC_complex ER N-glycosylation, no gene assigned.
- KLMA_20644_sp [endoplasmic reticulum] => KLMA 20644 sp [cytoplasm]. KLMA_20644_export sp to cytosol, no gene assigned.
- 8 Ubiquitin for Transfer [cytoplasm] + KLMA_20644_M9_misf_G5 [endoplasmic reticulum] => 8 Ubiquitin [cytoplasm] + KLMA 20644 M9 misf G6 [cytoplasm]. KLMA_20644_M9_Survaliancecplx formation of misfoled protein_Yos9p_Hrd1p_Hrd3p, no gene assigned.
- KLMA 20644 M9 misf G6 [cytoplasm] => 16 N-acetyl-alpha-D-glucosamine 1-phosphate [cytoplasm] + 56 D-mannose [endoplasmic reticulum] + KLMA 20644 misfolding [cytoplasm]. KLMA 20644 M9 ERAD sec Dsk2p Rad23p Png1p Uba1p complex, no gene assigned.
- H2O [cytoplasm] + GTP [cytoplasm] + KLMA 20644 M8 GNG G4 mature[Golgi] [Golgi] => H+ [cytoplasm] + phosphate [cytoplasm] + GDP [cytoplasm] + KLMA_20644_folding [cell envelope]. KLMA 20644 M8 GNG G4 mature LDSV Arf1p Sec3p Sec5p Sec6p Sec8p Sec10p Sec15p Exo70p Exo84p Sec4p Chc1p Clc1p, no gene assigned.